Lactobacillus reuteri strain UBA625 (Tjmoutinho/Lactobacillus): Fatty acid elongation
Organism: Limosilactobacillus reuteri
13 reactions and 2 genes.
The model file names no subsystems; reactions are grouped by the subsystem or pathway that their identifiers have in BiGG, VMH, KEGG or MetaCyc, so a group may be only a fragment of its pathway.

reaction | equation | compartment | EC | gene rule | PMID
rxn03239_c: (S)-3-Hydroxyhexadecanoyl-CoA:NAD+ oxidoreductase | NAD + (S)-3-Hydroxyhexadecanoyl-CoA <-> NADH + H+ + 3-Oxopalmitoyl-CoA | cytosol | 1.1.1.211, 1.1.1.35 | 1598_._348_._peg_._1256 or 1598_._348_._peg_._1256 | -
rxn02804_c: myristoyl-CoA:acetylCoA C-myristoyltransferase | Acetyl-CoA + Myristoyl-CoA <-> CoA + 3-Oxopalmitoyl-CoA | cytosol | 2.3.1.155, 2.3.1.16 | 1598_._348_._peg_._1022 | -
rxn03248_c: Hexanoyl-CoA:acetyl-CoA C-acyltransferase | Acetyl-CoA + Hexanoyl-CoA <-> CoA + 3-Oxooctanoyl-CoA | cytosol | 2.3.1.16 | 1598_._348_._peg_._1022 | -
rxn03246_c: (S)-Hydroxyoctanoyl-CoA:NAD+ oxidoreductase | NAD + (S)-Hydroxyoctanoyl-CoA <-> NADH + H+ + 3-Oxooctanoyl-CoA | cytosol | 1.1.1.211, 1.1.1.35 | 1598_._348_._peg_._1256 or 1598_._348_._peg_._1256 | -
rxn06777_c: (S)-3-Hydroxytetradecanoyl-CoA:NAD+ oxidoreductase | NAD + (S)-3-Hydroxytetradecanoyl-CoA <-> NADH + H+ + 3-Oxotetradecanoyl-CoA | cytosol | 1.1.1.211, 1.1.1.35 | 1598_._348_._peg_._1256 or 1598_._348_._peg_._1256 | -
rxn06510_c: Lauroyl-CoA:acetyl-CoA C-acyltransferase | Acetyl-CoA + Lauroyl-CoA <-> CoA + 3-Oxotetradecanoyl-CoA | cytosol | 2.3.1.16 | 1598_._348_._peg_._1022 | -
rxn03244_c: (S)-Hydroxydecanoyl-CoA:NAD+ oxidoreductase | NAD + (S)-Hydroxydecanoyl-CoA <-> NADH + H+ + 3-Oxodecanoyl-CoA | cytosol | 1.1.1.211, 1.1.1.35 | 1598_._348_._peg_._1256 or 1598_._348_._peg_._1256 | -
rxn02680_c: Octanoyl-CoA:acetyl-CoA C-acyltransferase | Acetyl-CoA + Octanoyl-CoA <-> CoA + 3-Oxodecanoyl-CoA | cytosol | 2.3.1.16 | 1598_._348_._peg_._1022 | -
rxn03243_c: Decanoyl-CoA:acetyl-CoA C-acyltransferase | Acetyl-CoA + Decanoyl-CoA <-> CoA + 3-Oxododecanoyl-CoA | cytosol | 2.3.1.16 | 1598_._348_._peg_._1022 | -
rxn03242_c: (S)-3-Hydroxydodecanoyl-CoA:NAD+ oxidoreductase | NAD + (S)-3-Hydroxydodecanoyl-CoA <-> NADH + H+ + 3-Oxododecanoyl-CoA | cytosol | 1.1.1.211, 1.1.1.35 | 1598_._348_._peg_._1256 or 1598_._348_._peg_._1256 | -
rxn06037_c: (3S)-3-Hydroxyacyl-CoA:NAD+ oxidoreductase | NAD + (S)-3-Hydroxyacyl-CoA <-> NADH + H+ + 3-Oxoacyl-CoA | cytosol | 1.1.1.-, 1.1.1.211, 1.1.1.35 | 1598_._348_._peg_._1256 | -
rxn03249_c: (S)-Hydroxyhexanoyl-CoA:NAD+ oxidoreductase | NAD + (S)-Hydroxyhexanoyl-CoA <-> NADH + H+ + 3-Oxohexanoyl-CoA | cytosol | 1.1.1.211, 1.1.1.35 | 1598_._348_._peg_._1256 or 1598_._348_._peg_._1256 | -
rxn00874_c: butanoyl-CoA:acetyl-CoA C-butanoyltransferase | Acetyl-CoA + Butyryl-CoA <-> CoA + 3-Oxohexanoyl-CoA | cytosol | 2.3.1.16, 2.3.1.9 | 1598_._348_._peg_._1022 or 1598_._348_._peg_._1022 | -